Path2Models BMID000000141888: Arginine and proline metabolism
Organism: Acidimicrobium ferrooxidans (strain DSM 10331 / JCM 15462 / NBRC 103882 / ICP)
38 reactions and 52 genes.
The model assigns no subsystems; reactions are grouped by the KEGG pathway of their KEGG reaction, so a group may be only a fragment of its pathway. Arrows are two-way because the pipeline did not curate directions.

1. 2-(Nomega-L-arginino)succinate arginine-lyase (fumarate-forming) (MNXR782_i), EC 4.3.2.1
   L-argininium(1+) + fumarate(2-) <-> (N(omega)-L-arginino)succinate(1-)  (intracellular)
   Genes: Afer_1658 or MetaCyc_GHMR_1698_MONOMER
   KEGG R01086

2. L-Citrulline:L-aspartate ligase (AMP-forming) (MNXR783_i), EC 6.3.4.5
   H(+) + diphosphate(3-) + AMP + (N(omega)-L-arginino)succinate(1-) <-> L-citrulline zwitterion + ATP + L-aspartate(1-)  (intracellular)
   Genes: Afer_1659 or MetaCyc_GHMR_1699_MONOMER
   KEGG R01954

3. Carbamoyl-phosphate:L-ornithine carbamoyltransferase (MNXR3940_i), EC 2.1.3.3
   H(+) + L-citrulline zwitterion + phosphate <-> L-ornithinium(1+) + carbamoyl phosphate(2-)  (intracellular)
   Genes: Afer_1661 or MetaCyc_GHMR_1701_MONOMER
   KEGG R01398

4. N2-Acetyl-L-ornithine:L-glutamate N-acetyltransferase (MNXR33559_i), EC 2.3.1.35
   L-ornithinium(1+) + N-acetyl-L-glutamate(2-) <-> N(2)-acetyl-L-ornithine zwitterion + L-glutamate  (intracellular)
   Genes: Afer_1664 or MetaCyc_GHMR_1704_MONOMER
   KEGG R02282

5. N2-Acetyl-L-ornithine:2-oxoglutarate aminotransferase (MNXR30610_i), EC 2.6.1.11
   2-oxoglutarate + N(2)-acetyl-L-ornithine zwitterion <-> 2-acetamido-5-oxopentanoate + L-glutamate  (intracellular)
   Genes: Afer_1662 or MetaCyc_GHMR_1702_MONOMER
   KEGG R02283

6. N-acetyl-L-glutamate-5-semialdehyde:NADP+ 5-oxidoreductase (phosphrylating) (MNXR571_i), EC 1.2.1.38
   H(+) + N-acetyl-L-gamma-glutamyl phosphate(3-) + NADPH <-> 2-acetamido-5-oxopentanoate + NADP(+) + phosphate  (intracellular)
   Genes: Afer_1665 or MetaCyc_GHMR_1705_MONOMER
   KEGG R03443

7. (S)-1-pyrroline-5-carboxylate:NADP+ oxidoreductase (MNXR32829_i), EC 1.5.1.12
   2 H2O + (S)-1-pyrroline-5-carboxylate + NADP(+) <-> H(+) + NADPH + L-glutamate  (intracellular)
   Genes: Afer_1378
   KEGG R00708

8. L-glutamate:NAD+ oxidoreductase (deaminating) (MNXR32818_i), EC 1.4.1.2, 1.4.1.3, 1.4.1.4
   H2O + NAD(+) + L-glutamate <-> H(+) + NADH(2-) + NH4(+) + 2-oxoglutarate  (intracellular)
   Genes: Afer_0272 or Afer_1987 or Afer_1988 or MetaCyc_GHMR_280_MONOMER
   KEGG R00243

9. L-Glutamate:NADP+ oxidoreductase (deaminating) (MNXR33333_i), EC 1.4.1.13, 1.4.1.2, 1.4.1.3, 1.4.1.4
   H2O + NADP(+) + L-glutamate <-> H(+) + NH4(+) + 2-oxoglutarate + NADPH  (intracellular)
   Genes: Afer_0272 or Afer_1987 or Afer_1988
   KEGG R00248

10. L-Glutamate:ammonia ligase (ADP-forming) (MNXR32767_i), EC 6.3.1.2
   H(+) + L-glutamine zwitterion + ADP + phosphate <-> NH4(+) + ATP + L-glutamate  (intracellular)
   Genes: Afer_0242 or Afer_0243 or Afer_1967 or MetaCyc_GHMR_250_MONOMER or MetaCyc_GHMR_251_MONOMER or MetaCyc_GHMR_885_MONOMER or MetaCyc_GHMR_2015_MONOMER
   KEGG R00253

11. (S)-1-pyrroline-5-carboxylate:NAD+ oxidoreductase (MNXR32068_i), EC 1.5.1.-, 1.5.1.12
   2 H2O + (S)-1-pyrroline-5-carboxylate + NAD(+) <-> H(+) + NADH(2-) + L-glutamate  (intracellular)
   Genes: Afer_1378
   KEGG R00707

12. acetyl-CoA:L-glutamate N-acetyltransferase (MNXR30582_i), EC 2.1.4.1, 2.3.1.1
   H(+) + CoA + N-acetyl-L-glutamate(2-) <-> acetyl-CoA(4-) + L-glutamate  (intracellular)
   Genes: Afer_1664 or MetaCyc_GHMR_1704_MONOMER
   KEGG R00259

13. L-Glutamate 5-semialdehyde:NAD+ oxidoreductase (MNXR32297_i), EC 1.5.1.12
   H2O + L-glutamic 5-semialdehyde zwitterion + NAD(+) <-> 2 H(+) + NADH(2-) + L-glutamate  (intracellular)
   Genes: Afer_1378
   KEGG R00245

14. ATP:L-glutamate 5-phosphotransferase (MNXR32778_i), EC 2.7.2.11
   ATP + L-glutamate <-> L-gamma-glutamyl phosphate(2-) + ADP  (intracellular)
   Genes: Afer_0774 or MetaCyc_GHMR_786_MONOMER
   KEGG R00239

15. L-glutamate-5-semialdehyde:NADP+ 5-oxidoreductase (phosphorylating) (MNXR2454_i), EC 1.2.1.41
   H(+) + L-gamma-glutamyl phosphate(2-) + NADPH <-> L-glutamic 5-semialdehyde zwitterion + NADP(+) + phosphate  (intracellular)
   Genes: Afer_0782 or MetaCyc_GHMR_794_MONOMER
   KEGG R03313

16. R03314 (MNXR2453_i)
   H(+) + H2O + (S)-1-pyrroline-5-carboxylate <-> L-glutamic 5-semialdehyde zwitterion  (intracellular)
   KEGG R03314

17. L-Proline:NADP+ 5-oxidoreductase (MNXR55820_i), EC 1.5.1.2
   2 H(+) + (S)-1-pyrroline-5-carboxylate + NADPH <-> L-proline + NADP(+)  (intracellular)
   Genes: Afer_0357 or Afer_1378 or MetaCyc_GHMR_366_MONOMER
   KEGG R01251

18. trans-4-Hydroxy-L-proline:NADP+ 5-oxidoreductase (MNXR3012_i), EC 1.5.1.12, 1.5.1.2
   H(+) + H(+) + NADPH + 1-pyrroline-3-hydroxy-5-carboxylate <-> NADP(+) + trans-4-hydroxy-L-proline zwitterion  (intracellular)
   Genes: Afer_0357
   KEGG R03293

19. trans-4-Hydroxy-L-proline:NAD+ 5-oxidoreductase (MNXR3011_i), EC 1.5.1.12, 1.5.1.2
   H(+) + H(+) + NADH(2-) + 1-pyrroline-3-hydroxy-5-carboxylate <-> NAD(+) + trans-4-hydroxy-L-proline zwitterion  (intracellular)
   Genes: Afer_0357
   KEGG R03291

20. trans-4-Hydroxy-L-proline:(acceptor) oxidoreductase (MNXR59472_i), EC 1.5.-.-, 1.5.1.12, 1.5.99.8
   H(+) + FADH2 + 1-pyrroline-3-hydroxy-5-carboxylate <-> trans-4-hydroxy-L-proline zwitterion + FAD  (intracellular)
   Genes: Afer_0357
   KEGG R03295

21. L-Proline:NAD+ 5-oxidoreductase (MNXR4062_i), EC 1.5.1.2, 1.5.99.8
   H(+) + H(+) + NADH(2-) + (S)-1-pyrroline-5-carboxylate <-> L-proline + NAD(+)  (intracellular)
   Genes: Afer_0357 or Afer_1378
   KEGG R01248

22. L-1-Pyrroline-3-hydroxy-5-carboxylate:NAD+ oxidoreductase (MNXR26532_i), EC 1.5.1.-, 1.5.1.12
   2 H2O + NAD(+) + 1-pyrroline-3-hydroxy-5-carboxylate <-> H(+) + NADH(2-) + 4-hydroxy-L-glutamate(1-)  (intracellular)
   Genes: Afer_1378
   KEGG R04444

23. L-1-Pyrroline-3-hydroxy-5-carboxylate:NADP+ oxidoreductase (MNXR26535_i), EC 1.5.1.12
   2 H2O + NADP(+) + 1-pyrroline-3-hydroxy-5-carboxylate <-> H(+) + 4-hydroxy-L-glutamate(1-) + NADPH  (intracellular)
   Genes: Afer_1378
   KEGG R04445

24. L-erythro-4-Hydroxyglutamate:NAD+ oxidoreductase (MNXR54919_i), EC 1.5.1.12, 1.5.99.8
   H2O + L-4-hydroxyglutamate semialdehyde + NAD(+) <-> 2 H(+) + NADH(2-) + 4-hydroxy-L-glutamate(1-)  (intracellular)
   Genes: Afer_1378
   KEGG R05051

25. N4-Acetylaminobutanal:NAD+ oxidoreductase (MNXR3689_i), EC 1.2.1.3
   2 H(+) + NADH(2-) + 4-acetamidobutanoate <-> 4-acetamidobutanal + H2O + NAD(+)  (intracellular)
   Genes: MetaCyc_GHMR_97_MONOMER or MetaCyc_GHMR_583_MONOMER or MetaCyc_GHMR_1226_MONOMER or MetaCyc_GHMR_1408_MONOMER
   KEGG R05050

26. N-succinyl-L-glutamate 5-semialdehyde:NAD+ oxidoreductase (MNXR4831_i), EC 1.2.1.71
   2 H(+) + NADH(2-) + N-(3-carboxylatopropanoyl)-L-glutamate(3-) <-> N-succinyl-L-glutamic 5-semialdehyde(2-) + H2O + NAD(+)  (intracellular)
   Genes: MetaCyc_GHMR_97_MONOMER or MetaCyc_GHMR_583_MONOMER or MetaCyc_GHMR_1226_MONOMER or MetaCyc_GHMR_1408_MONOMER
   KEGG R05049

27. L-proline:(acceptor) oxidoreductase (MNXR56693_i), EC 1.5.99.8
   H(+) + AH2 + (S)-1-pyrroline-5-carboxylate <-> L-proline + an oxidized electron acceptor  (intracellular)
   Genes: Afer_1378 or Afer_0357
   KEGG R01253

28. R00135 (MNXR59113_i), EC 3.4.11.5
   H2O + a peptide <-> L-proline + a peptide  (intracellular)
   Genes: Afer_0035
   KEGG R00135

29. L-ornithine ammonia-lyase (cyclizing; L-proline-forming) (MNXR3985_i), EC 4.3.1.12
   L-ornithinium(1+) <-> L-proline + NH4(+)  (intracellular)
   Genes: Afer_1821
   KEGG R00671

30. 4-Guanidinobutanamide amidohydrolase (MNXR55041_i), EC 3.5.1.4
   H2O + 4-guanidiniumylbutanamide(1+) <-> 4-guanidinobutanoic acid zwitterion + NH4(+)  (intracellular)
   Genes: Afer_0232 or Afer_1194 or MetaCyc_GHMR_1218_MONOMER or MetaCyc_GHMR_1490_MONOMER or MetaCyc_GHMR_239_MONOMER or MetaCyc_GHMR_1589_MONOMER
   KEGG R03180

31. 4-Guanidinobutanoate amidinohydrolase (MNXR2848_i), EC 3.5.3.7
   urea + 4-aminobutanoate <-> 4-guanidinobutanoic acid zwitterion + H2O  (intracellular)
   Genes: MetaCyc_GHMR_281_MONOMER
   KEGG R01990

32. L-Glutamine amidohydrolase (MNXR32746_i), EC 1.4.1.13, 1.4.7.1, 3.5.1.2, 3.5.1.38, 4.3.3.6, 6.3.5.4, 6.3.5.5
   H2O + L-glutamine zwitterion <-> NH4(+) + L-glutamate  (intracellular)
   Genes: Afer_0242 or Afer_0243 or Afer_1967 or MetaCyc_GHMR_740_MONOMER or MetaCyc_GHMR_1046_MONOMER or MetaCyc_GHMR_1245_MONOMER or MetaCyc_GHMR_1739_MONOMER or MetaCyc_GHMR_1740_MONOMER or MetaCyc_GHMR_2036_MONOMER
   KEGG R00256

33. Carbon-dioxide:ammonia ligase (ADP-forming,carbamate-phosphorylating) (MNXR6370_i), EC 6.3.4.16
   3 H(+) + carbamoyl phosphate(2-) + 2 ADP + phosphate <-> CO(2) + NH4(+) + H2O + 2 ATP  (intracellular)
   Genes: MetaCyc_GHMR_1739_MONOMER or MetaCyc_GHMR_1740_MONOMER
   KEGG R00149

34. L-Arginine:oxygen 2-oxidoreductase (decarboxylating) (MNXR5599_i), EC 1.13.12.1
   dioxygen + L-argininium(1+) <-> CO(2) + H2O + 4-guanidiniumylbutanamide(1+)  (intracellular)
   KEGG R00559

35. L-arginine carboxy-lyase (agmatine-forming) (MNXR778_i), EC 4.1.1.19
   H(+) + L-argininium(1+) <-> CO(2) + agmatinium(2+)  (intracellular)
   KEGG R00566

36. Agmatine amidinohydrolase (MNXR558_i), EC 3.5.3.11
   H2O + agmatinium(2+) <-> urea + putrescine  (intracellular)
   Genes: Afer_0273 or MetaCyc_GHMR_281_MONOMER
   KEGG R01157

37. N2-Acetyl-L-ornithine amidohydrolase (MNXR437_i), EC 3.5.1.14, 3.5.1.16
   H2O + N(2)-acetyl-L-ornithine zwitterion <-> L-ornithinium(1+) + acetate  (intracellular)
   Genes: Afer_1664
   KEGG R00669

38. ATP:N-acetyl-L-glutamate 5-phosphotransferase (MNXR382_i), EC 2.7.2.8
   ATP + N-acetyl-L-glutamate(2-) <-> N-acetyl-L-gamma-glutamyl phosphate(3-) + ADP  (intracellular)
   Genes: Afer_1663 or MetaCyc_GHMR_1703_MONOMER
   KEGG R02649